Fatty acid metabolism - Sphingomonas aliaeris
KEGG pathway sari01212
Organism: Sphingomonas aliaeris (Prokaryotes > Bacteria > Alphaproteobacteria > Sphingomonas)
Genes are placed on KEGG's reference pathway by orthology. The organism may not use every step.
Class: Pathway map

Fatty acid biosynthesis, elongation (module M00083, complete in this genome)
1) Acetyl-[acyl-carrier protein] + Malonyl-[acyl-carrier protein] => Acetoacetyl-[acp]. Acetyl-[acyl-carrier protein] + Malonyl-[acyl-carrier protein] <=> Acetoacetyl-[acp] + CO2 + Acyl-carrier protein (R04355, EC 2.3.1.179). Catalysed by 3-oxoacyl-[acyl-carrier-protein] synthase II: fabF (H5J25_10000).
2) Acetoacetyl-[acp] => (3R)-3-Hydroxybutanoyl-[acyl-carrier protein]. (3R)-3-Hydroxybutanoyl-[acyl-carrier protein] + NADP+ <=> Acetoacetyl-[acp] + NADPH + H+ (R04533, EC 1.1.1.100). Catalysed by 3-oxoacyl-[acyl-carrier protein] reductase: H5J25_03595, H5J25_04640, fabG (H5J25_10010), H5J25_12235.
3) (3R)-3-Hydroxybutanoyl-[acyl-carrier protein] => But-2-enoyl-[acyl-carrier protein]. (3R)-3-Hydroxybutanoyl-[acyl-carrier protein] <=> But-2-enoyl-[acyl-carrier protein] + H2O (R04428, EC 4.2.1.59). Catalysed by 3-hydroxyacyl-[acyl-carrier-protein] dehydratase: fabZ (H5J25_09165).
4) But-2-enoyl-[acyl-carrier protein] => Butyryl-[acp]. Butyryl-[acp] + NAD+ <=> But-2-enoyl-[acyl-carrier protein] + NADH + H+ (R04429, EC 1.3.1.9). Catalysed by enoyl-[acyl-carrier protein] reductase I: fabI (H5J25_03305); enoyl-[acyl-carrier protein] reductase II: H5J25_15860. Alternatively: Butyryl-[acp] + NADP+ <=> But-2-enoyl-[acyl-carrier protein] + NADPH + H+ (R04430, EC 1.3.1.10). Catalysed by enoyl-[acyl-carrier protein] reductase I: fabI.
5) Butyryl-[acp] + Malonyl-[acyl-carrier protein] => 3-Oxohexanoyl-[acp]. Butyryl-[acp] + Malonyl-[acyl-carrier protein] <=> 3-Oxohexanoyl-[acp] + CO2 + Acyl-carrier protein (R04952, EC 2.3.1.179). Catalysed by 3-oxoacyl-[acyl-carrier-protein] synthase II: fabF.
6) 3-Oxohexanoyl-[acp] => (3R)-3-Hydroxyhexanoyl-[acyl-carrier protein]. (3R)-3-Hydroxyhexanoyl-[acyl-carrier protein] + NADP+ <=> 3-Oxohexanoyl-[acp] + NADPH + H+ (R04953, EC 1.1.1.100). Catalysed by 3-oxoacyl-[acyl-carrier protein] reductase: H5J25_03595, H5J25_04640, fabG, H5J25_12235.
7) (3R)-3-Hydroxyhexanoyl-[acyl-carrier protein] => trans-Hex-2-enoyl-[acp]. (3R)-3-Hydroxyhexanoyl-[acyl-carrier protein] <=> trans-Hex-2-enoyl-[acp] + H2O (R04954, EC 4.2.1.59). Catalysed by 3-hydroxyacyl-[acyl-carrier-protein] dehydratase: fabZ.
8) trans-Hex-2-enoyl-[acp] => Hexanoyl-[acp]. Hexanoyl-[acp] + NAD+ <=> trans-Hex-2-enoyl-[acp] + NADH + H+ (R04955, EC 1.3.1.9). Catalysed by enoyl-[acyl-carrier protein] reductase I: fabI; enoyl-[acyl-carrier protein] reductase II: H5J25_15860. Alternatively: Hexanoyl-[acp] + NADP+ <=> trans-Hex-2-enoyl-[acp] + NADPH + H+ (R04956, EC 1.3.1.10). Catalysed by enoyl-[acyl-carrier protein] reductase I: fabI.
9) Hexanoyl-[acp] + Malonyl-[acyl-carrier protein] => 3-Oxooctanoyl-[acp]. Hexanoyl-[acp] + Malonyl-[acyl-carrier protein] <=> 3-Oxooctanoyl-[acp] + CO2 + Acyl-carrier protein (R04957, EC 2.3.1.179). Catalysed by 3-oxoacyl-[acyl-carrier-protein] synthase II: fabF.
10) 3-Oxooctanoyl-[acp] => (3R)-3-Hydroxyoctanoyl-[acyl-carrier protein]. (3R)-3-Hydroxyoctanoyl-[acyl-carrier protein] + NADP+ <=> 3-Oxooctanoyl-[acp] + NADPH + H+ (R04536, EC 1.1.1.100). Catalysed by 3-oxoacyl-[acyl-carrier protein] reductase: H5J25_03595, H5J25_04640, fabG, H5J25_12235.
11) (3R)-3-Hydroxyoctanoyl-[acyl-carrier protein] => trans-Oct-2-enoyl-[acp]. (3R)-3-Hydroxyoctanoyl-[acyl-carrier protein] <=> trans-Oct-2-enoyl-[acp] + H2O (R04537, EC 4.2.1.59). Catalysed by 3-hydroxyacyl-[acyl-carrier-protein] dehydratase: fabZ.
12) trans-Oct-2-enoyl-[acp] => Octanoyl-[acp]. Octanoyl-[acp] + NAD+ <=> trans-Oct-2-enoyl-[acp] + NADH + H+ (R04958, EC 1.3.1.9). Catalysed by enoyl-[acyl-carrier protein] reductase I: fabI; enoyl-[acyl-carrier protein] reductase II: H5J25_15860. Alternatively: Octanoyl-[acp] + NADP+ <=> trans-Oct-2-enoyl-[acp] + NADPH + H+ (R04959, EC 1.3.1.10). Catalysed by enoyl-[acyl-carrier protein] reductase I: fabI.
13) Octanoyl-[acp] + Malonyl-[acyl-carrier protein] => 3-Oxodecanoyl-[acp]. Octanoyl-[acp] + Malonyl-[acyl-carrier protein] <=> 3-Oxodecanoyl-[acp] + CO2 + Acyl-carrier protein (R04960, EC 2.3.1.179). Catalysed by 3-oxoacyl-[acyl-carrier-protein] synthase II: fabF.
14) 3-Oxodecanoyl-[acp] => (3R)-3-Hydroxydecanoyl-[acyl-carrier protein]. (3R)-3-Hydroxydecanoyl-[acyl-carrier protein] + NADP+ <=> 3-Oxodecanoyl-[acp] + NADPH (R04534, EC 1.1.1.100). Catalysed by 3-oxoacyl-[acyl-carrier protein] reductase: H5J25_03595, H5J25_04640, fabG, H5J25_12235.
15) (3R)-3-Hydroxydecanoyl-[acyl-carrier protein] => trans-Dec-2-enoyl-[acp]. (3R)-3-Hydroxydecanoyl-[acyl-carrier protein] <=> trans-Dec-2-enoyl-[acp] + H2O (R04535, EC 4.2.1.59). Catalysed by 3-hydroxyacyl-[acyl-carrier-protein] dehydratase: fabZ.
16) trans-Dec-2-enoyl-[acp] => Decanoyl-[acp]. Decanoyl-[acp] + NAD+ <=> trans-Dec-2-enoyl-[acp] + NADH + H+ (R04961, EC 1.3.1.9). Catalysed by enoyl-[acyl-carrier protein] reductase I: fabI; enoyl-[acyl-carrier protein] reductase II: H5J25_15860. Alternatively: Decanoyl-[acp] + NADP+ <=> trans-Dec-2-enoyl-[acp] + NADPH + H+ (R04962, EC 1.3.1.10). Catalysed by enoyl-[acyl-carrier protein] reductase I: fabI.
17) Decanoyl-[acp] + Malonyl-[acyl-carrier protein] => 3-Oxododecanoyl-[acp]. Decanoyl-[acp] + Malonyl-[acyl-carrier protein] <=> 3-Oxododecanoyl-[acp] + CO2 + Acyl-carrier protein (R04963, EC 2.3.1.179). Catalysed by 3-oxoacyl-[acyl-carrier-protein] synthase II: fabF.
18) 3-Oxododecanoyl-[acp] => (3R)-3-Hydroxydodecanoyl-[acyl-carrier protein]. (3R)-3-Hydroxydodecanoyl-[acyl-carrier protein] + NADP+ <=> 3-Oxododecanoyl-[acp] + NADPH + H+ (R04964, EC 1.1.1.100). Catalysed by 3-oxoacyl-[acyl-carrier protein] reductase: H5J25_03595, H5J25_04640, fabG, H5J25_12235.
19) (3R)-3-Hydroxydodecanoyl-[acyl-carrier protein] => trans-Dodec-2-enoyl-[acp]. (3R)-3-Hydroxydodecanoyl-[acyl-carrier protein] <=> trans-Dodec-2-enoyl-[acp] + H2O (R04965, EC 4.2.1.59). Catalysed by 3-hydroxyacyl-[acyl-carrier-protein] dehydratase: fabZ.
20) trans-Dodec-2-enoyl-[acp] => Dodecanoyl-[acyl-carrier protein]. Dodecanoyl-[acyl-carrier protein] + NAD+ <=> trans-Dodec-2-enoyl-[acp] + NADH + H+ (R04724, EC 1.3.1.9). Catalysed by enoyl-[acyl-carrier protein] reductase I: fabI; enoyl-[acyl-carrier protein] reductase II: H5J25_15860. Alternatively: Dodecanoyl-[acyl-carrier protein] + NADP+ <=> trans-Dodec-2-enoyl-[acp] + NADPH + H+ (R04725, EC 1.3.1.10). Catalysed by enoyl-[acyl-carrier protein] reductase I: fabI.
21) Dodecanoyl-[acyl-carrier protein] + Malonyl-[acyl-carrier protein] => 3-Oxotetradecanoyl-[acp]. Dodecanoyl-[acyl-carrier protein] + Malonyl-[acyl-carrier protein] <=> 3-Oxotetradecanoyl-[acp] + CO2 + Acyl-carrier protein (R04726, EC 2.3.1.179). Catalysed by 3-oxoacyl-[acyl-carrier-protein] synthase II: fabF.
22) 3-Oxotetradecanoyl-[acp] => (3R)-3-Hydroxytetradecanoyl-[acyl-carrier protein]. (3R)-3-Hydroxytetradecanoyl-[acyl-carrier protein] + NADP+ <=> 3-Oxotetradecanoyl-[acp] + NADPH + H+ (R04566, EC 1.1.1.100). Catalysed by 3-oxoacyl-[acyl-carrier protein] reductase: H5J25_03595, H5J25_04640, fabG, H5J25_12235.
23) (3R)-3-Hydroxytetradecanoyl-[acyl-carrier protein] => trans-Tetradec-2-enoyl-[acp]. (3R)-3-Hydroxytetradecanoyl-[acyl-carrier protein] <=> trans-Tetradec-2-enoyl-[acp] + H2O (R04568, EC 4.2.1.59). Catalysed by 3-hydroxyacyl-[acyl-carrier-protein] dehydratase: fabZ.
24) trans-Tetradec-2-enoyl-[acp] => Tetradecanoyl-[acp]. Tetradecanoyl-[acp] + NAD+ <=> trans-Tetradec-2-enoyl-[acp] + NADH + H+ (R04966, EC 1.3.1.9). Catalysed by enoyl-[acyl-carrier protein] reductase I: fabI; enoyl-[acyl-carrier protein] reductase II: H5J25_15860. Alternatively: Tetradecanoyl-[acp] + NADP+ <=> trans-Tetradec-2-enoyl-[acp] + NADPH + H+ (R04967, EC 1.3.1.10). Catalysed by enoyl-[acyl-carrier protein] reductase I: fabI.
25) Tetradecanoyl-[acp] + Malonyl-[acyl-carrier protein] => 3-Oxohexadecanoyl-[acp]. Tetradecanoyl-[acp] + Malonyl-[acyl-carrier protein] <=> 3-Oxohexadecanoyl-[acp] + CO2 + Acyl-carrier protein (R04968, EC 2.3.1.179). Catalysed by 3-oxoacyl-[acyl-carrier-protein] synthase II: fabF.
26) 3-Oxohexadecanoyl-[acp] => (3R)-3-Hydroxypalmitoyl-[acyl-carrier protein]. (3R)-3-Hydroxypalmitoyl-[acyl-carrier protein] + NADP+ <=> 3-Oxohexadecanoyl-[acp] + NADPH + H+ (R04543, EC 1.1.1.100). Catalysed by 3-oxoacyl-[acyl-carrier protein] reductase: H5J25_03595, H5J25_04640, fabG, H5J25_12235.
27) (3R)-3-Hydroxypalmitoyl-[acyl-carrier protein] => trans-Hexadec-2-enoyl-[acp]. (3R)-3-Hydroxypalmitoyl-[acyl-carrier protein] <=> trans-Hexadec-2-enoyl-[acp] + H2O (R04544, EC 4.2.1.59). Catalysed by 3-hydroxyacyl-[acyl-carrier-protein] dehydratase: fabZ.
28) trans-Hexadec-2-enoyl-[acp] => Hexadecanoyl-[acp]. Hexadecanoyl-[acp] + NAD+ <=> trans-Hexadec-2-enoyl-[acp] + NADH + H+ (R04969, EC 1.3.1.9). Catalysed by enoyl-[acyl-carrier protein] reductase I: fabI; enoyl-[acyl-carrier protein] reductase II: H5J25_15860. Alternatively: Hexadecanoyl-[acp] + NADP+ <=> trans-Hexadec-2-enoyl-[acp] + NADPH + H+ (R04970, EC 1.3.1.10). Catalysed by enoyl-[acyl-carrier protein] reductase I: fabI.

beta-Oxidation (module M00087, complete in this genome)
1) Palmitoyl-CoA => trans-Hexadec-2-enoyl-CoA. Palmitoyl-CoA + FAD <=> trans-Hexadec-2-enoyl-CoA + FADH2 (R01279, EC 1.3.8.7, 1.3.8.8). Catalysed by acyl-CoA dehydrogenase: H5J25_02405, H5J25_11745, H5J25_11785, H5J25_13045; long-chain-acyl-CoA dehydrogenase: H5J25_02430.
2) trans-Hexadec-2-enoyl-CoA <=> (S)-3-Hydroxyhexadecanoyl-CoA. (S)-3-Hydroxyhexadecanoyl-CoA <=> trans-Hexadec-2-enoyl-CoA + H2O (R04738, EC 4.2.1.17). Catalysed by enoyl-CoA hydratase: H5J25_16600.
3) (S)-3-Hydroxyhexadecanoyl-CoA <=> 3-Oxopalmitoyl-CoA. (S)-3-Hydroxyhexadecanoyl-CoA + NAD+ <=> 3-Oxopalmitoyl-CoA + NADH + H+ (R04737, EC 1.1.1.35). Catalysed by 3-hydroxyacyl-CoA dehydrogenase: H5J25_11740.
4) 3-Oxopalmitoyl-CoA <=> Tetradecanoyl-CoA + Acetyl-CoA. Reaction R03991. No gene is listed for this step.
5) Tetradecanoyl-CoA => trans-Tetradec-2-enoyl-CoA. Tetradecanoyl-CoA + FAD <=> trans-Tetradec-2-enoyl-CoA + FADH2 (R03990, EC 1.3.8.7, 1.3.8.8). Catalysed by acyl-CoA dehydrogenase: H5J25_02405, H5J25_11745, H5J25_11785, H5J25_13045; long-chain-acyl-CoA dehydrogenase: H5J25_02430.
6) trans-Tetradec-2-enoyl-CoA <=> (S)-3-Hydroxytetradecanoyl-CoA. (S)-3-Hydroxytetradecanoyl-CoA <=> trans-Tetradec-2-enoyl-CoA + H2O (R04740, EC 4.2.1.17). Catalysed by enoyl-CoA hydratase: H5J25_16600.
7) (S)-3-Hydroxytetradecanoyl-CoA <=> 3-Oxotetradecanoyl-CoA. (S)-3-Hydroxytetradecanoyl-CoA + NAD+ <=> 3-Oxotetradecanoyl-CoA + NADH (R04739, EC 1.1.1.35). Catalysed by 3-hydroxyacyl-CoA dehydrogenase: H5J25_11740.
8) 3-Oxotetradecanoyl-CoA <=> Lauroyl-CoA + Acetyl-CoA. Reaction R03858. No gene is listed for this step.
9) Lauroyl-CoA => 2-trans-Dodecenoyl-CoA. Lauroyl-CoA + FAD <=> 2-trans-Dodecenoyl-CoA + FADH2 (R03857, EC 1.3.8.7, 1.3.8.8). Catalysed by acyl-CoA dehydrogenase: H5J25_02405, H5J25_11745, H5J25_11785, H5J25_13045; long-chain-acyl-CoA dehydrogenase: H5J25_02430.
10) 2-trans-Dodecenoyl-CoA <=> (S)-3-Hydroxydodecanoyl-CoA. (S)-3-Hydroxydodecanoyl-CoA <=> 2-trans-Dodecenoyl-CoA + H2O (R04170, EC 4.2.1.17). Catalysed by enoyl-CoA hydratase: H5J25_16600.
11) (S)-3-Hydroxydodecanoyl-CoA <=> 3-Oxododecanoyl-CoA. (S)-3-Hydroxydodecanoyl-CoA + NAD+ <=> 3-Oxododecanoyl-CoA + NADH + H+ (R04741, EC 1.1.1.35). Catalysed by 3-hydroxyacyl-CoA dehydrogenase: H5J25_11740.
12) 3-Oxododecanoyl-CoA <=> Decanoyl-CoA + Acetyl-CoA. Reaction R04742. No gene is listed for this step.
13) Decanoyl-CoA => trans-Dec-2-enoyl-CoA. Decanoyl-CoA + FAD <=> trans-Dec-2-enoyl-CoA + FADH2 (R04754, EC 1.3.8.7, 1.3.8.8). Catalysed by acyl-CoA dehydrogenase: H5J25_02405, H5J25_11745, H5J25_11785, H5J25_13045; long-chain-acyl-CoA dehydrogenase: H5J25_02430.
14) trans-Dec-2-enoyl-CoA <=> (S)-Hydroxydecanoyl-CoA. (S)-Hydroxydecanoyl-CoA <=> trans-Dec-2-enoyl-CoA + H2O (R04744, EC 4.2.1.17). Catalysed by enoyl-CoA hydratase: H5J25_16600.
15) (S)-Hydroxydecanoyl-CoA <=> 3-Oxodecanoyl-CoA. (S)-Hydroxydecanoyl-CoA + NAD+ <=> 3-Oxodecanoyl-CoA + NADH + H+ (R04743, EC 1.1.1.35). Catalysed by 3-hydroxyacyl-CoA dehydrogenase: H5J25_11740.
16) 3-Oxodecanoyl-CoA <=> Octanoyl-CoA + Acetyl-CoA. Reaction R03778. No gene is listed for this step.
17) Octanoyl-CoA => trans-Oct-2-enoyl-CoA. Octanoyl-CoA + FAD <=> trans-Oct-2-enoyl-CoA + FADH2 (R03777, EC 1.3.8.7, 1.3.8.8). Catalysed by acyl-CoA dehydrogenase: H5J25_02405, H5J25_11745, H5J25_11785, H5J25_13045; long-chain-acyl-CoA dehydrogenase: H5J25_02430.
18) trans-Oct-2-enoyl-CoA <=> (S)-3-Hydroxyoctanoyl-CoA. (S)-3-Hydroxyoctanoyl-CoA <=> trans-Oct-2-enoyl-CoA + H2O (R04746, EC 4.2.1.17). Catalysed by enoyl-CoA hydratase: H5J25_16600.
19) (S)-3-Hydroxyoctanoyl-CoA <=> 3-Oxooctanoyl-CoA. (S)-3-Hydroxyoctanoyl-CoA + NAD+ <=> 3-Oxooctanoyl-CoA + NADH + H+ (R04745, EC 1.1.1.35). Catalysed by 3-hydroxyacyl-CoA dehydrogenase: H5J25_11740.
20) 3-Oxooctanoyl-CoA <=> Hexanoyl-CoA + Acetyl-CoA. Reaction R04747. No gene is listed for this step.
21) Hexanoyl-CoA => trans-Hex-2-enoyl-CoA. Hexanoyl-CoA + FAD <=> trans-Hex-2-enoyl-CoA + FADH2 (R04751, EC 1.3.8.7, 1.3.8.8). Catalysed by acyl-CoA dehydrogenase: H5J25_02405, H5J25_11745, H5J25_11785, H5J25_13045; long-chain-acyl-CoA dehydrogenase: H5J25_02430.
22) trans-Hex-2-enoyl-CoA <=> (S)-Hydroxyhexanoyl-CoA. (S)-Hydroxyhexanoyl-CoA <=> trans-Hex-2-enoyl-CoA + H2O (R04749, EC 4.2.1.17). Catalysed by enoyl-CoA hydratase: H5J25_16600.
23) (S)-Hydroxyhexanoyl-CoA <=> 3-Oxohexanoyl-CoA. (S)-Hydroxyhexanoyl-CoA + NAD+ <=> 3-Oxohexanoyl-CoA + NADH + H+ (R04748, EC 1.1.1.35). Catalysed by 3-hydroxyacyl-CoA dehydrogenase: H5J25_11740.
24) 3-Oxohexanoyl-CoA <=> Butanoyl-CoA + Acetyl-CoA. Acetyl-CoA + Butanoyl-CoA <=> CoA + 3-Oxohexanoyl-CoA (R01177, EC 2.3.1.9). Catalysed by acetyl-CoA C-acetyltransferase: H5J25_08020, H5J25_08390, H5J25_13145, H5J25_15980.
25) Butanoyl-CoA <=> Crotonoyl-CoA. Butanoyl-CoA + FAD <=> FADH2 + Crotonoyl-CoA (R01175, EC 1.3.8.7). Catalysed by acyl-CoA dehydrogenase: H5J25_02405, H5J25_11745, H5J25_11785, H5J25_13045.
26) Crotonoyl-CoA <=> (S)-3-Hydroxybutanoyl-CoA. (S)-3-Hydroxybutanoyl-CoA <=> Crotonoyl-CoA + H2O (R03026, EC 4.2.1.17). Catalysed by enoyl-CoA hydratase: H5J25_16600.
27) (S)-3-Hydroxybutanoyl-CoA <=> Acetoacetyl-CoA. (S)-3-Hydroxybutanoyl-CoA + NAD+ <=> Acetoacetyl-CoA + NADH + H+ (R01975, EC 1.1.1.35). Catalysed by 3-hydroxyacyl-CoA dehydrogenase: H5J25_11740.
28) Acetoacetyl-CoA <=> Acetyl-CoA. 2 Acetyl-CoA <=> CoA + Acetoacetyl-CoA (R00238, EC 2.3.1.9). Catalysed by acetyl-CoA C-acetyltransferase: H5J25_08020, H5J25_08390, H5J25_13145, H5J25_15980.

Fatty acid biosynthesis, initiation (module M00082, partly present)
1) Acetyl-CoA => Malonyl-CoA. ATP + Acetyl-CoA + HCO3- <=> ADP + Orthophosphate + Malonyl-CoA (R00742, EC 6.4.1.2). Catalysed by acetyl-CoA carboxylase carboxyl transferase subunit beta: H5J25_08685; acetyl-CoA carboxylase biotin carboxyl carrier protein: accB (H5J25_06225).
2) Malonyl-CoA => Malonyl-[acyl-carrier protein]. Malonyl-CoA + Acyl-carrier protein <=> CoA + Malonyl-[acyl-carrier protein] (R01626, EC 2.3.1.39). Catalysed by [acyl-carrier-protein] S-malonyltransferase: fabD (H5J25_10020).
3) From the substrate of step 1: Acetyl-CoA => Acetyl-[acyl-carrier protein]. Reaction R01624. No gene is listed for this step.
4) Acetyl-[acyl-carrier protein] + Malonyl-[acyl-carrier protein] => Acetoacetyl-[acp]. Reaction R04355 (fabF), as in step 1 of module M00083.
* Alternative to steps 3-4: Acetyl-CoA + Malonyl-[acyl-carrier protein] => Acetoacetyl-[acp]. Acetyl-CoA + Malonyl-[acyl-carrier protein] <=> Acetoacetyl-[acp] + CoA + CO2 (R10707, EC 2.3.1.180). Catalysed by 3-oxoacyl-[acyl-carrier-protein] synthase III: H5J25_17430.

Further reactions
* Hexadecanoic acid => Palmitoyl-CoA. ATP + Hexadecanoic acid + CoA <=> AMP + Palmitoyl-CoA + Diphosphate (R01280, EC 6.2.1.3). Catalysed by long-chain-fatty-acid---CoA ligase: H5J25_07110, H5J25_12890.
* Hexadecanoyl-[acp] => 3-Oxostearoyl-[acp]. Hexadecanoyl-[acp] + Malonyl-[acyl-carrier protein] <=> 3-Oxostearoyl-[acp] + Acyl-carrier protein + CO2 (R07762, EC 2.3.1.179). Catalysed by 3-oxoacyl-[acyl-carrier-protein] synthase II: fabF.
* 3-Oxostearoyl-[acp] => (3R)-3-Hydroxyoctadecanoyl-[acyl-carrier protein]. 3-Oxostearoyl-[acp] + NADPH + H+ <=> (3R)-3-Hydroxyoctadecanoyl-[acyl-carrier protein] + NADP+ (R07763, EC 1.1.1.100). Catalysed by 3-oxoacyl-[acyl-carrier protein] reductase: H5J25_03595, H5J25_04640, fabG, H5J25_12235.
* (3R)-3-Hydroxyoctadecanoyl-[acyl-carrier protein] => (2E)-Octadecenoyl-[acp]. (3R)-3-Hydroxyoctadecanoyl-[acyl-carrier protein] <=> (2E)-Octadecenoyl-[acp] + H2O (R07764, EC 2.3.1.-, 4.2.1.-). Catalysed by 3-hydroxyacyl-[acyl-carrier-protein] dehydratase: fabZ.
* (2E)-Octadecenoyl-[acp] => Octadecanoyl-[acyl-carrier protein]. (2E)-Octadecenoyl-[acp] + NADH + H+ <=> Octadecanoyl-[acyl-carrier protein] + NAD+ (R07765, EC 1.3.1.9). Catalysed by enoyl-[acyl-carrier protein] reductase I: fabI; enoyl-[acyl-carrier protein] reductase II: H5J25_15860.

Modules complete in this genome
* beta-Oxidation, acyl-CoA synthesis (M00086)
* Fatty acid biosynthesis, elongation (M00083)
* beta-Oxidation (M00087)
